dTDP-3-acetamido-3,6-dideoxy-alpha-D-glucose biosynthesis in an organism or community that the file does not name
Subsystem of B_wexlerae (DriesClose/Validation-PaRMMoSaHN), a genome-scale metabolic model of an organism or community that the file does not name. It holds 3 reactions and 3 genes.

1. dTTP:alpha-D-glucose-1-phosphate thymidylyltransferase, EC 2.7.7.24
   Glucose-1-phosphate + TTP <=> PPi + dTDPglucose  (cytosol)
   Genes: KMAKEL_01395

2. dTDPglucose 4,6-hydro-lyase, EC 4.2.1.46
   dTDPglucose => H2O + dTDP-4-oxo-6-deoxy-D-glucose  (cytosol)
   Genes: KMAKEL_01400

3. dTDP-3-amino-3,6-dideoxy-alpha-D-glucopyranose:2-oxoglutarate aminotransferase, EC 2.6.1.89
   L-Glutamate + dTDP-3-oxo-6-deoxy-D-glucose <=> 2-Oxoglutarate + dTDP-3-amino-3,6-dideoxy-D-glucose  (cytosol)
   Genes: KMAKEL_05225